One subsystem of bin26.mdl (vicru93/Community-scale-metabolic-modelling-in-AD), a genome-scale metabolic model of an organism or community that the file does not name: 7 reactions and 6 genes.
The model file names no subsystems; reactions are grouped by the subsystem or pathway that their identifiers have in BiGG, VMH, KEGG or MetaCyc, so a group may be only a fragment of its pathway.

- ATP + 1-Deoxy-D-xylulose => ADP + H+ + 1-deoxy-D-xylulose5-phosphate in the cytosol. 1-Deoxy-D-xylulose kinase (EC 2.7.1.-), encoded by bin26.fa_assembly.RAST.CDS.1696_mRNA and bin26.fa_assembly.RAST.CDS.3238_mRNA and bin26.fa_assembly.RAST.CDS.3238 and bin26.fa_assembly.RAST.CDS.1696. Rhea 27991; MetaNetX MNXR97832.
- H2O + NAD + AIR <=> NADH + 2 Formate + 4 H+ + 4-Amino-5-phosphomethyl-2-methylpyrimidine in the cytosol. 4-amino-2-methyl-5-phosphomethylpyrimidine synthetase, encoded by bin26.fa_assembly.RAST.CDS.2104 and bin26.fa_assembly.RAST.CDS.2104_mRNA. MetaNetX MNXR135733.
- 2-Octaprenyl-6-methoxyphenol + 3 H2O + 2 ATP + NAD => 2-Octaprenyl-6-methoxy-1,4-benzoquinol + NADH + 2 ADP + 2 Phosphate + 3 H+ in the cytosol. 2-octaprenyl-6-methoxyphenol hydroxylase (anaerobic), no gene assigned. MetaNetX MNXR138672.
- ProtoporphyrinogenIX + 3 Fumarate => 3 Succinate + Protoporphyrin in the cytosol. protoporphyrinogen oxidase (anaerobic) (EC 1.3.3.4), no gene assigned. MetaNetX MNXR103130.
- S-Adenosyl-L-methionine + 2-Demethylmenaquinone 8 => S-Adenosyl-homocysteine + H+ + Menaquinone 8 in the cytosol. S-adenosylmethione:2-demethylmenaquinone methyltransferase, no gene assigned. MetaNetX MNXR95823.
- 2-Octaprenyl3-methyl-6-methoxy- 1,4-benzoquinol + 3 H2O + 2 ATP + NAD => NADH + 2 ADP + 2 Phosphate + 3 H+ + 2-Octaprenyl-3-methyl-5-hydroxy-6-methoxy-1,4-benzoquinol in the cytosol. 2-Octaprenyl-3-methyl-6-methoxy-1,4-benzoquinol hydroxylase (anaerobic), no gene assigned. MetaNetX MNXR138670.
- 2-Octaprenylphenol + 3 H2O + 2 ATP + NAD => 2-Octaprenyl-6-hydroxyphenol + NADH + 2 ADP + 2 Phosphate + 3 H+ in the cytosol. 2-Octaprenylphenol hydroxylase (anaerobic), no gene assigned. MetaNetX MNXR102204.

Subsystem: Cofactor and Prosthetic Group Biosynthesis